# Flagellar assembly - Luteolibacter sp. Populi
KEGG pathway lup02040
Organism: Luteolibacter sp. Populi (Prokaryotes > Bacteria > Verrucomicrobiota > Luteolibacter)
Projected from a reference pathway through KEGG orthologs, so not all of it need apply to this organism.
Only part of this genome's gene assignments is listed here.
Class: Cellular Processes > Cell motility

## Genes
- ABWK72_20160: RNA polymerase sigma factor RpoD/SigA [K03086]
- rpoN (ABWK72_22975): RNA polymerase sigma-54 factor [K03092]
